SRR22360839_bin.5 (ParkinsonLab/Chicken_microbiome): UDP-N-acetylmuramoyl-pentapeptide biosynthesis III (meso-diaminopimelate containing)
Organism: an organism or community that the file does not name
7 reactions and 5 genes.

1. Phosphoenolpyruvate:UDP-N-acetyl-D-glucosamine 1-carboxyvinyl-transferase (rxn00461_c0), EC 2.5.1.7
   Phosphoenolpyruvate + UDP-N-acetylglucosamine => Phosphate + UDP-N-acetylglucosamine enolpyruvate  (cytosol)
   Genes: k141_76193_5497_6735

2. UDP-N-acetylmuramate:NADP+ oxidoreductase (rxn02284_c0), EC 1.3.1.98, 1.1.1.158
   H+ + NADH + UDP-N-acetylglucosamine enolpyruvate => NAD + UDP-MurNAc  (cytosol)
   Genes: k141_86584_6138_6995

3. UDP-N-acetylmuramate:NADP+ oxidoreductase (rxn02285_c0), EC 1.3.1.98, 1.1.1.158
   H+ + NADPH + UDP-N-acetylglucosamine enolpyruvate => NADP + UDP-MurNAc  (cytosol)
   Genes: k141_86584_6138_6995

4. D-AlanineD-Alanine ligase (ADP-forming) (rxn00851_c0), EC 6.3.2.4
   ATP + 2 D-Alanine => H+ + ADP + Phosphate + Ala-Ala  (cytosol)
   Genes: k141_86356_5680_4910

5. UDP-N-acetylmuramoyl-L-alanyl-D-glutamyl-L-lysine:alanyl-D-alanine ligase (ADP-forming) (rxn03140_c0), EC 6.3.2.10
   ATP + Ala-Ala + UDP-N-acetylmuramoyl-L-alanyl-D-glutamyl-L-lysine => H+ + ADP + Phosphate + UDP-N-acetylmuramoyl-L-alanyl-D-glutamyl-L-lysyl-D-alanyl-D-alanine  (cytosol)
   Genes: k141_27938_407_1684

6. UDP-N-acetylmuramoyl-L-alanyl-D-glutamyl-meso-2,6-diaminoheptanedioate:D-alanyl-D-alanine ligase(ADP-forming) (rxn03164_c0), EC 6.3.2.10
   ATP + Ala-Ala + UDP-N-acetylmuramoyl-L-alanyl-D-gamma-glutamyl-meso-2-6-diaminopimelate => H+ + ADP + Phosphate + UDP-N-acetylmuramoyl-L-alanyl-D-glutamyl-6-carboxy-L-lysyl-D-alanyl- D-alanine  (cytosol)
   Genes: k141_27938_407_1684

7. UDP-N-acetylmuramoyl-L-alanyl-D-glutamate:(L)-meso-2,6-diaminoheptanedioate gamma-ligase (ADP-forming) (rxn02011_c0), EC 6.3.2.13
   ATP + UDP-N-acetylmuramoyl-L-alanyl-D-glutamate + meso-2,6-Diaminopimelate => H+ + ADP + Phosphate + UDP-N-acetylmuramoyl-L-alanyl-D-gamma-glutamyl-meso-2-6-diaminopimelate  (cytosol)
   Genes: k141_47069_3154_4509

Genes: k141_76193_5497_6735, k141_86356_5680_4910, k141_47069_3154_4509, k141_86584_6138_6995, k141_27938_407_1684